menaquinol-7 biosynthesis in an organism or community that the file does not name
Subsystem of Andres (Talon-Jost/SynCom), a genome-scale metabolic model of an organism or community that the file does not name. It holds 3 reactions and 1 gene.

1. rxn04674, EC 2.1.1.163
   S-Adenosyl-L-methionine + Demethylphylloquinone → H+ + S-Adenosyl-homocysteine + Vitamin K1  (cytosol)
   Genes: gnl_DSMZ_unitig_0_quiver_consensus_505190_504423

2. S-adenosylmethione:2-demthylmenaquinole methyltransferase (menaquinone 8), EC 2.1.1.163
   S-Adenosyl-L-methionine + 2-Demethylmenaquinol 8 → H+ + S-Adenosyl-homocysteine + Menaquinol 8  (cytosol)
   Genes: gnl_DSMZ_unitig_0_quiver_consensus_505190_504423

3. RXN-9220, EC 2.1.1.163
   S-Adenosyl-L-methionine + 2-[(2E,6E,10E,14E,18E)-3,7,11,15,19,23-hexamethyltetracosa-2,6,10,14,18,22-hexaen-1-yl]naphthalene-1,4-diol → H+ + S-Adenosyl-homocysteine + Menaquinol6  (cytosol)
   Genes: gnl_DSMZ_unitig_0_quiver_consensus_505190_504423